Steroid degradation in Rhodopseudomonas palustris (strain TIE-1)
Subsystem of Path2Models BMID000000140819, a genome-scale metabolic model of Rhodopseudomonas palustris (strain TIE-1). It holds 6 reactions and 1 gene.
The model assigns no subsystems; reactions are grouped by the KEGG pathway of their KEGG reaction, so a group may be only a fragment of its pathway. Arrows are two-way because the pipeline did not curate directions.

1. 4,5:9,10-diseco-3-hydroxy-5,9,17-trioxoandrosta-1(10),2-diene-4-oate hydrolase ( (2Z,4Z)-2-hydroxyhexa-2,4-dienoate-forming), EC 3.7.1.17
   H2O + 3-Hydroxy-5,9,17-trioxo-4,5:9,10-disecoandrosta-1(10),2-dien-4-oate ⇌ H(+) + 2-Hydroxy-cis-hex-2,4-dienoate + 9,17-dioxo-1,2,3,4,10,19-hexanorandrostan-5-oate  (intracellular)

2. 3,4-Dihydroxy-9,10-secoandrosta-1,3,5(10)-triene-9,17-dione:oxygen 4,5-oxidoreductase (decyclizing), EC 1.13.11.25
   H(+) + 3-Hydroxy-5,9,17-trioxo-4,5:9,10-disecoandrosta-1(10),2-dien-4-oate ⇌ 3,4-dihydroxy-9,10-secoandrosta-1,3,5(10)-triene-9,17-dione + dioxygen  (intracellular)

3. 3-hydroxy-9,10-secoandrosta-1,3,5(10)-triene-9,17-dione,FMNH2:oxygen oxidoreductase, EC 1.14.14.12
   H(+) + H2O + 3,4-dihydroxy-9,10-secoandrosta-1,3,5(10)-triene-9,17-dione + flavin mononucleotide ⇌ FMNH2 + dioxygen + 3-hydroxy-9,10-secoandrosta-1,3,5(10)-triene-9,17-dione  (intracellular)

4. R09885
   3-hydroxy-9,10-secoandrosta-1,3,5(10)-triene-9,17-dione ⇌ 9alpha-hydroxyandrosta-1,4-diene-3,17-dione  (intracellular)

5. androsta-1,4-diene-3,17-dione,NADH:oxygen oxidoreductase (9alpha-hydroxylating), EC 1.14.13.142
   H2O + 9alpha-hydroxyandrosta-1,4-diene-3,17-dione + NAD(+) ⇌ H(+) + NADH(2-) + androsta-1,4-diene-3,17-dione + dioxygen  (intracellular)
   Genes: MetaCyc_GHPC_4328_MONOMER

6. androstenedione:acceptor Delta1-oxidoreductase, EC 1.3.99.4
   androstenedione + an oxidized electron acceptor ⇌ AH2 + androsta-1,4-diene-3,17-dione  (intracellular)